Transport of unknown mechanism in an organism or community that the file does not name
Subsystem of P3_A12 (Mvgnu/glyclact), a genome-scale metabolic model of an organism or community that the file does not name. It holds 4 reactions and 1 gene.
The model file names no subsystems; reactions are grouped by the subsystem or pathway that their identifiers have in BiGG, VMH, KEGG or MetaCyc, so a group may be only a fragment of its pathway.

- Acetamide [extracellular space] → Acetamide [cytosol]. Acetamide transport, extracellular, no gene assigned.
- Biotin [cytosol] ⇌ Biotin [extracellular space]. Release of biotin across the basolatral membrane, encoded by GMKJHAEL_00164.
- 2,3-Dihydroxybenzoate [cytosol] + H+ [cytosol] → 2,3-dihydroxybenzoate [extracellular space]. DH23t, no gene assigned.
- (R)-Pantothenate [extracellular space] ⇌ (R)-Pantothenate [cytosol]. Transport of (R)-Pantothenate, no gene assigned.